Methylglyoxal Metabolism in Mycobacterium houstonense type strain ATCC 49403
Subsystem of EMBL GEMs Mycobacterium houstonense type strain ATCC 49403, a genome-scale metabolic model of Mycobacterium houstonense type strain ATCC 49403. It holds 5 reactions and 8 genes.
The model file names no subsystems; reactions are grouped by the subsystem or pathway that their identifiers have in BiGG, VMH, KEGG or MetaCyc, so a group may be only a fragment of its pathway.

reaction | equation | compartment | EC | gene rule | PMID
MGSA: Methylglyoxal synthase | Dihydroxyacetone phosphate -> Methylglyoxal + Phosphate | cytosol | 4.2.3.3 | WP_066897779.1 (can also be spontaneous) | -
ALR2: Aldose reductase (methylglyoxal) | H+ + Methylglyoxal + NADPH -> Acetol + NADP+ | cytosol | 1.1.1.- | WP_066896029.1 or WP_066896031.1 or WP_066898326.1 or WP_066898380.1 | -
LALDO3: L-Lactaldehyde:NADP+ 1-oxidoreductase | H+ + Methylglyoxal + NADPH -> L-Lactaldehyde + NADP+ | cytosol | 1.2.1.49 | WP_066900493.1 | -
LGTHL: Lactoylglutathione lyase | Reduced glutathione + Methylglyoxal -> (R)-S-Lactoylglutathione | cytosol | 4.4.1.5 | - | -
GLYOX: Hydroxyacylglutathione hydrolase | H2O + (R)-S-Lactoylglutathione -> Reduced glutathione + H+ + D-Lactate | cytosol | 3.1.2.6 | WP_066898260.1 or WP_066901572.1 | -